Generated by homology with MetaCyc database (JunGeng/Microbiota-D3): molybdenum cofactor biosynthesis
Organism: Limosilactobacillus fermentum IFO 3956
5 reactions and 5 genes.

1. cysteine desulfurase;L-cysteine:[protein cysteine] sulfurtransferase (RXN0-308)
   L-cysteine + -Cys- → L-alanine + C15812  (system)
   Genes: WP_003685978.1 or WP_012391137.1

2. molybdopterin adenylyltransferase (RXN-8344), EC 2.7.7.75
   ATP + molybdopterin + H+ → molybdopterin adenine dinucleotide + diphosphate  (system)
   Genes: WP_012391330.1

3. molybdopterin molybdotransferase (RXN-8348), EC 2.10.1.1
   molybdate + molybdopterin adenine dinucleotide + H+ → AMP + MoO2-molybdopterin cofactor + H2O  (system)
   Genes: WP_012391330.1

4. GTP 3',8'-cyclase (RXN-8340), EC 4.1.99.22
   A(H2) + GTP + S-Adenosyl-L-methionine → an oxidized electron carrier + 5'-deoxyadenosine + (8S)-3',8-cyclo-7,8-dihydroguanosine 5'-triphosphate + L-methionine + H+  (system)
   Genes: WP_004563147.1

5. cyclic pyranopterin monophosphate synthase (RXN-17809), EC 4.6.1.17
   (8S)-3',8-cyclo-7,8-dihydroguanosine 5'-triphosphate → diphosphate + cyclic pyranopterin phosphate  (system)
   Genes: WP_015639101.1